1340842.3 (emmamglass/PATHGENN), a genome-scale metabolic model of Campylobacter jejuni subsp. jejuni str. RM3420: subsystems with one or two reactions
The model file names no subsystems; reactions are grouped by the subsystem or pathway that their identifiers have in BiGG, VMH, KEGG or MetaCyc, so a group may be only a fragment of its pathway.
Identifiers like hey:MWE_1561 are KEGG genes, often of other species, which seem to stand in for this genome's matching genes.

beta-Alanine metabolism
- L-Aspartate + H+ => beta-Alanine + CO2 in the cytosol. L-Aspartate 1-Carboxy-Lyase (Beta-Alanine-Forming) (EC 4.1.1.11, 4.1.1.15), encoded by hey:MWE_1561 or cje:Cj0296c.
- ATP + beta-Alanine + Pantoate => PPi + AMP + 2 H+ + PAN in the cytosol. Pantoate:Beta-Alanine Ligase (Amp-Forming) (EC 6.3.2.1), encoded by cje:Cj0297c.

Sphingolipid metabolism
- Cerebroside + 5-acetamido-3,5-dideoxy-D-glycero-beta-D-galacto-non-2-ulopyranosonate <=> GM4 + H2O in the cytosol. Acylneuraminyl hydrolase (EC 3.2.1.18), encoded by avt:NCTC3438_00966.

Starch and sucrose metabolism
- UDPglucuronate <=> UDPgalacturonate in the cytosol. UDP glucuronic epimerase (EC 5.1.3.6), encoded by deo:CAY53_10930.

cyanate degradation
- H+ + H2CO3 <=> H2O + CO2 in the cytosol. Carbonic acid hydro-lyase (EC 4.2.1.1), encoded by cje:Cj0237.

Phosphonate and phosphinate metabolism
- 3-Phosphonopyruvate => Phosphoenolpyruvate + H+ in the cytosol. Phosphoenolpyruvate 2,3-phosphonomutase (EC 5.4.2.9), encoded by nja:NSJP_1710.

Metabolism of xenobiotics by cytochrome P450
- 1,2-Dihydronaphthalene-1,2-diol + NADP => 1,2-Naphthalenediol + NADPH + H+ in the cytosol. 1,2-Dihydronaphthalene-1,2-diol dehydrogenase (EC 1.3.1.20), encoded by pkb:B4V02_20495 or ppeo:ABE82_04575.
- Chloral hydrate + NADH + H+ <=> Trichloroethanol + H2O + NAD in the cytosol. Trichloroethanol:NAD+ oxidoreductase (EC 1.1.1.1), encoded by xyl:ET495_11770.

Pentose and glucuronate interconversions
- beta-D-Xylose + NADP <=> D-Xylonolactone + NADPH + H+ in the cytosol. D-xylose:NADP+ 1-oxidoreductase (EC 1.1.1.179), encoded by pkb:B4V02_20495 or ppeo:ABE82_04575.
- Glucose-1-phosphate + UTP <=> PPi + UDP-glucose in the cytosol. GALU (EC 2.7.7.9), encoded by cje:Cj1536c.

molybdenum cofactor biosynthesis
- Molybdopterin + ATP <=> 5'-O-{[({[(5aR,8R,9aR)-2-amino-4-oxo-6-sulfanyl-7-sulfido-3,5,5a,8,9a,10-hexahydro-4H-pyrano[3,2-g]pteridin-8-yl]methoxy}phosphinato)oxy]phosphinato}adenosine + PPi in the cytosol. ATP:molybdopterin adenylyltransferase (EC 2.7.7.75), encoded by cje:Cj0725c.
- Molybdate + 5'-O-{[({[(5aR,8R,9aR)-2-amino-4-oxo-6-sulfanyl-7-sulfido-3,5,5a,8,9a,10-hexahydro-4H-pyrano[3,2-g]pteridin-8-yl]methoxy}phosphinato)oxy]phosphinato}adenosine + H+ <=> Mo-molybdopterin + H2O + AMP in the cytosol. Adenylyl-Molybdopterin:Molybdate Molybdate Transferase (Amp-Forming) (EC 2.10.1.1), encoded by cju:C8J_1422 or iva:Isova_2221 or cje:Cj0857c or pds:CAY62_06185 or fpl:Ferp_1948 or aai:AARI_04680.

base-degraded thiamine salvage
- NH3 + Toxopyrimidine => (4-amino-2-methylpyrimidin-5-yl)methanaminium + H2O + H+ in the cytosol. 4-amino-5-aminomethyl-2-methylpyrimidine aminohydrolase (EC 3.5.99.2), encoded by cjj:CJJ81176_0466.

Aminoacyl-tRNA biosynthesis
- Glu-tRNA(Gln) + H2O + ATP + L-Glutamine <=> Gln-tRNA(Gln) + ADP + Phosphate + L-Glutamate + H+ in the cytosol. Glu-Trna(Gln):L-Glutamine Amido-Ligase(Adp-Forming) (EC 6.3.5.7), encoded by cjj:CJJ81176_1212 or cjej:N564_01027 or cjj:CJJ81176_0421.
- Asn-tRNA(Asn) + ADP + Phosphate + L-Glutamate + 2 H+ <=> Asp-tRNA(Asn) + H2O + ATP + L-Glutamine in the cytosol. Asp-tRNA(Asn):L-glutamine amido-ligase (ADP-forming) (EC 6.3.5.6), encoded by cjj:CJJ81176_1212 or cjej:N564_01027 or cjj:CJJ81176_0421.

Xylene degradation
- 2-Hydroxy-5-methyl-cis,cis-muconate <=> 2-Oxo-5-methyl-cis-muconate in the cytosol. 2-Hydroxy-5-Methyl-Cis,Cis-Muconate 2-Oxo-5-Methyl-Cis-Muconate Isomerase (EC 5.3.2.-), encoded by cjj:CJJ81176_0297 or cjy:QZ67_01333.

Biosynthesis of unsaturated fatty acids
- 3-Oxostearoyl-CoA + NADPH + H+ <=> 3-Hydroxystearoyl-CoA + NADP in the cytosol. rxn07573 (EC 1.1.1.-), encoded by pmx:PERMA_1399 or cjj:CJJ81176_0461.

Butirosin and neomycin biosynthesis
- NADPH + FMN + H+ <=> NADP + FMNH2 in the cytosol. FMN reductase (EC 1.5.1.-, 1.5.1.29, 1.5.1.38), encoded by arh:AHiyo8_35660.

Penicillin and cephalosporin biosynthesis
- DAOC + O2 + 2-Oxoglutarate => Deacetylcephalosporin C + CO2 + Succinate in the cytosol. rxn03544 (EC 1.14.11.26), encoded by aab:A4R43_03240.

Chloroalkane and chloroalkene degradation
- Ethyne + H2O + ATP + H+ + Reducedferredoxin <=> Ethylene + ADP + Phosphate + Oxidizedferredoxin in the cytosol. Reduced Ferredoxin:Acetylene Oxidoreductase (Atp-Hydrolysing) (EC 1.18.6.1), encoded by mae:Maeo_0506 or ctyk:CTK_C16040.
- cis-3-Chloro-2-propene-1-ol + NAD <=> cis-3-Chloroallyl aldehyde + NADH + H+ in the cytosol. cis-3-Chloro-2-propene-1-ol:NAD+ oxidoreductase (EC 1.1.1.1), encoded by xyl:ET495_11770.

Styrene degradation
- NH3 + PACT => Benzyl cyanide + 2 H2O + H+ in the cytosol. NIT2 (NITRILASE 2) (EC 3.5.5.1), encoded by cji:CJSA_0999.
- Acrylamide + H2O => Acrylate + NH3 in the cytosol. Acrylamidase (EC 3.5.1.4), encoded by lagg:B0E33_10030 or vei:Veis_0353.

Biosynthesis of ansamycins
- Aminofructose 6-phosphate + ribose-5-phosphate <=> Iminoerythrose 4-phosphate + Sedoheptulose7-phosphate in the cytosol. 1-deoxy-1-imino-D-erythrose 4-phosphate synthase (EC 2.2.1.1), encoded by cjz:M635_03915.

Carbon fixation in photosynthetic organisms
- D-fructose-6-phosphate + Glyceraldehyde3-phosphate <=> D-Erythrose4-phosphate + D-Xylulose5-phosphate in the cytosol. Transketolase, Putative (EC 2.2.1.1), encoded by cjz:M635_03915.
- Glycerone-phosphate + D-Erythrose4-phosphate <=> Sedoheptulose 1,7-bisphosphate in the cytosol. Sedoheptulose 1,7-Bisphosphate D-Glyceraldehyde-3-Phosphate-Lyase (EC 4.1.2.-, 4.1.2.13), encoded by cjj:CJJ81176_0625.

Tyrosine metabolism
- 3-Fumarylpyruvate + H2O => Pyruvate + H+ + Fumarate in the cytosol. 3-Fumarylpyruvate Fumarylhydrolase (EC 3.7.1.-, 3.7.1.20, 3.7.1.5), encoded by gsr:GS3922_09205.
- 3,4-Dihydroxymandelaldehyde + NADH + H+ <=> 3,4-Dihydroxyphenylethyleneglycol + NAD in the cytosol. 3,4-Dihydroxyphenylglycolaldehyde Reductase (EC 1.1.1.1), encoded by xyl:ET495_11770.

Drug metabolism - other enzymes
- 6-Thioinosine 5'-monophosphate + H2O + NAD <=> 6-Thioxanthine 5'-monophosphate + NADH + H+ in the cytosol. 6-thioinosine 5'-monophosphate:NAD+ oxidoreductase (EC 1.1.1.205), encoded by cju:C8J_0999 or net:Neut_2250.
- 6-Thioxanthine 5'-monophosphate + H2O + ATP + L-Glutamine <=> 6-Thioguanosine monophosphate + PPi + AMP + L-Glutamate + 3 H+ in the cytosol. 6-Thioxanthine 5'-Monophosphate:L-Glutamine Amido-Ligase (Amp-Forming) (EC 6.3.5.2), encoded by cjq:UC78_1200.

Galactose metabolism
- UDP-glucose <=> UDP-galactose in the cytosol. 4-epimerase (EC 5.1.3.2), encoded by cjj:CJJ81176_1148.

Phenylpropanoid biosynthesis
- 4-Coumarate + H+ => 4-Vinylphenol + CO2 in the cytosol. phenylacrylic acid decarboxylase (EC 4.1.1.-), encoded by cjj:CJJ81176_0789.
- Caffeate + H+ => 3,4-Dihydroxystyrene + CO2 in the cytosol. rxn02415 (EC 4.1.1.-), encoded by cjj:CJJ81176_0789.

Kdo transfer to lipid IVA III (Chlamydia)
- CMP-KDO + kdo2-lipid iva <=> Kdo3-lipid IVA + CMP + H+ in the cytosol. Cmp-3-Deoxy-D-Manno-Oct-2-Ulosonate:(Kdo)2-Lipid Iva 3-Deoxy-D-Manno-Oct-2-Ulosonate Transferase [(2->8) Glycosidic Bond-Forming] (EC 2.4.99.14), encoded by cjj:CJJ81176_0730 or hhl:Halha_2401 or ntn:D5366_02860 or hor:Hore_18890.

S-methyl-5'-thioadenosine degradation III
- H2O + H+ + 5-Methylthioadenosine <=> 5'-Deoxy-5'-methylthioinosine + NH3 in the cytosol. S-Methyl-5'-Thioadenosine Amidohydrolase (EC 3.5.4.31), encoded by mvn:Mevan_0800.

C5-Branched dibasic acid metabolism
- Itaconate + ATP + CoA <=> Itaconyl-CoA + ADP + Phosphate in the cytosol. Itaconate--CoA ligase (ADP-forming) (EC 6.2.1.5), encoded by cjer:H730_03540 or cjj:CJJ81176_0559.

beta-alanine biosynthesis II
- ATP + CoA + Propionate => Propionyl-CoA + PPi + AMP + H+ in the cytosol. Propionate--Coa Ligase (EC 6.2.1.1, 6.2.1.17), encoded by cje:Cj1537c.

superpathway of (Kdo)2-lipid A biosynthesis
- D-Ribulose5-phosphate <=> D-Arabinose5-phosphate in the cytosol. D-Arabinose-5-Phosphate Aldose-Ketose-Isomerase (EC 5.3.1.13), encoded by cjl:PJ17_07570.

Naphthalene degradation
- (2-Naphthyl)methanol + NAD <=> 2-Naphthaldehyde + NADH + H+ in the cytosol. Alcohol:Nad+ Oxidoreductase (EC 1.1.1.1), encoded by xyl:ET495_11770.
- 1-Naphthalenemethanol + NAD <=> 1-Naphthaldehyde + NADH + H+ in the cytosol. 1-Hydroxymethylnaphthalene:Nad+ Oxidoreductase (EC 1.1.1.1), encoded by xyl:ET495_11770.

Fatty Acid Degradation
- 1-Alcohol + NAD <=> NADH + H+ + RCHO in the cytosol. primary_alcohol:NAD+ oxidoreductase (EC 1.1.1.1, 1.1.1.71), encoded by xyl:ET495_11770.

Retinol metabolism
- Retinol + NAD <=> Retinal + NADH + H+ in the cytosol. Retinol Dehydrogenase (EC 1.1.1.1, 1.1.1.105), encoded by xyl:ET495_11770.

superpathway of seleno-compound metabolism
- O-Acetyl-L-serine + Selenide <=> Selenocysteine + Acetate in the cytosol. O3-Acetyl-L-serine acetate-lyase (adding hydrogen sulfide) (EC 2.5.1.47), encoded by cje:Cj0912c.

Fluorobenzoate degradation
- 5-Fluoromuconolactone + H2O <=> F- + 2 H+ + Maleylacetate in the cytosol. 5-fluoromuconolactone lactonohydrolase (EC 3.1.1.45), encoded by xba:C7S18_18470 or jab:VN23_09965.
- 4-Fluoromuconolactone + H2O <=> 2 H+ + F- + Maleylacetate in the cytosol. 4-fluoromuconolactone lactonohydrolase (EC 3.1.1.45), encoded by xba:C7S18_18470 or jab:VN23_09965.

Toluene degradation
- 2-Chloro-5-methyl-cis-dienelactone + H2O <=> 2-Chloro-5-methylmaleylacetate + H+ in the cytosol. Dienelactone Hydrolase (EC 3.1.1.45), encoded by xba:C7S18_18470 or jab:VN23_09965.
- 3-Chloro-2-methylmaleylacetate + H+ => 3-Chloro-2-methyldienelactone + H2O in the cytosol. Dienelactone Hydrolase (EC 3.1.1.45), encoded by xba:C7S18_18470 or jab:VN23_09965.

Polyketide sugar unit biosynthesis
- dTDP-3-oxo-4,6-dideoxy-D-glucose + L-Glutamate <=> dTDP-3-amino-3,4,6-trideoxy-D-glucose + 2-Oxoglutarate in the cytosol. Dtdp-3-Amino-3,4,6-Trideoxy-D-Glucose:2-Oxoglutarate Aminotransferase (EC 2.6.1.-), encoded by acti:UA75_17820.

Ascorbate and aldarate metabolism
- L-Ascorbate 6-phosphate + H2O <=> 3-keto-L-gulonate-6-phosphate in the cytosol. L-ascorbate 6-phosphate lactonase (EC 3.1.1.-), encoded by slg:SLGD_01534.

Ether lipid metabolism
- 1-Radyl-2-acyl-sn-glycero-3-phosphocholine + H2O <=> 1-Alkyl-sn-glycero-3-phosphocholine + Carboxylic acid + H+ in the cytosol. Plasmanylcholine 2-acylhydrolase (EC 3.1.1.4), encoded by cjj:CJJ81176_1350.
- Plasmenylethanolamine + H2O <=> 1-Alkenylglycerophosphoethanolamine + Carboxylic acid + H+ in the cytosol. Plasmenylethanolamine 2-acylhydrolase (EC 3.1.1.4), encoded by cjj:CJJ81176_1350.

iron reduction and absorption
- 2 Fe2+ [extracellular] => 2 Fe2+ [cytosol]. RXN-9458.ce, no gene assigned.

(aminomethyl)phosphonate degradation
- H2O + PPi => 2 Phosphate + H+ in the cytosol. Diphosphate Phosphohydrolase (EC 3.6.1.1), no gene assigned.

C4 photosynthetic carbon assimilation cycle, NAD-ME type
- L-Alanine [extracellular] => L-Alanine [cytosol]. L-alanine transport via diffusion (extracellular to periplasm), no gene assigned.

superpathway of fatty acid biosynthesis initiation (E. coli)
- Malonyl-acyl-carrierprotein- => CO2 + Acetyl-ACP in the cytosol. Malonyl-[Acyl-Carrier-Protein] Carboxy-Lyase (EC 2.3.1.-, 2.3.1.41, 4.1.1.-), no gene assigned.

superpathway of fatty acid biosynthesis II (plant)
- NADH + H+ + (2E)-Hexadecenoyl-[acp] => NAD + Palmitoyl-ACP in the cytosol. Trans Hexadecenoyl-[Acp] Reductase (EC 1.3.1.9), no gene assigned.

Tropane, piperidine and pyridine alkaloid biosynthesis
- 2 Putrescine => Homospermidine + NH3 in the cytosol. Putrescine:putrescine 4-aminobutyltransferase (ammonia-forming) (EC 2.5.1.44), no gene assigned.